SRR9275368.asm1 (Gibbons-Lab/2021_microbiome_course_data): Oxidative Phosphorylation
Organism: an organism or community that the file does not name
13 reactions and 15 genes.
The model file names no subsystems; reactions are grouped by the subsystem or pathway that their identifiers have in BiGG, VMH, KEGG or MetaCyc, so a group may be only a fragment of its pathway.

reaction | equation | compartment | EC | gene rule | PMID
ATPS4rpp: ATP synthase (four protons for one ATP) (periplasm) | ADP [cytosol] + 4 H+ [periplasm] + Phosphate [cytosol] <-> ATP [cytosol] + H2O [cytosol] + 3 H+ [cytosol] | several | 3.6.3.14 | (k141_163_69 and k141_163_70) or (k141_163_69 and k141_163_71) or (k141_163_69 and k141_163_70 and k141_163_71) | -
CA2abc: Calcium transport via ABC system | ATP [cytosol] + Calcium [extracellular space] + H2O [cytosol] -> ADP [cytosol] + Calcium [cytosol] + H+ [cytosol] + Phosphate [cytosol] | several | 3.6.3.8 | k141_317_6 | -
NADH5: NADH dehydrogenase (ubiquinone-8 ) | H+ + NADH + Ubiquinone-8 -> NAD+ + Ubiquinol-8 | cytosol | - | k141_200_18 | -
NADPHQR2: NADPH Quinone Reductase (Ubiquinone-8) | H+ + NADPH + Ubiquinone-8 -> NADP+ + Ubiquinol-8 | cytosol | - | k141_200_18 | -
NADTRHD: NAD transhydrogenase | NAD+ + NADPH -> NADH + NADP+ | cytosol | 1.6.1.1, 1.6.1.2, 1.6.1.3 | k141_143_73 or (k141_143_73 and k141_143_75) or (k141_143_73 and k141_143_74 and k141_143_75) | -
PPK: Polyphosphate kinase | ATP + Phosphate -> ADP + Diphosphate | cytosol | - | k141_1_164 or k141_250_42 | -
PPK2: Polyphosphate kinase | ATP + Diphosphate -> ADP + Inorganic triphosphate | cytosol | - | k141_1_164 or k141_250_42 | -
SUCD4: Succinate dehyrdogenase | FADH2 + Ubiquinone-8 -> FAD + Ubiquinol-8 | cytosol | - | k141_250_32 and k141_250_33 | -
SUCDi: Succinate dehydrogenase (irreversible) | Ubiquinone-8 + Succinate -> Fumarate + Ubiquinol-8 | cytosol | - | k141_250_32 or (k141_250_32 and k141_250_33) | -
THD2pp: NAD(P) transhydrogenase (periplasm) | 2 H+ [periplasm] + NADH [cytosol] + NADP+ [cytosol] -> 2 H+ [cytosol] + NAD+ [cytosol] + NADPH [cytosol] | several | 1.6.1.1 | k141_143_73 and k141_143_75 | -
TRDR: Thioredoxin reductase (NADPH) | H+ + NADPH + Oxidized thioredoxin -> NADP+ + Reduced thioredoxin | cytosol | 1.6.4.5, 1.8.1.9 | k141_113_13 or k141_1_13 or (k141_113_13 and k141_1_13) | -
NADPHQR3: NADPH Quinone Reductase (Menaquinone-8) | H+ + Menaquinone 8 + NADPH -> Menaquinol 8 + NADP+ | cytosol | - | k141_143_101 | -
TTONR1pp: Trithionate Reductase | Menaquinol 8 [cytosol] + Trithionate [periplasm] -> 4 H+ [cytosol] + Menaquinone 8 [cytosol] + Sulfite [periplasm] + Thiosulfate [periplasm] | several | - | - | -

Genes: k141_163_69, k141_163_70, k141_163_71, k141_317_6, k141_200_18, k141_143_101, k141_143_73, k141_143_75, k141_143_74, k141_1_164, k141_250_42, k141_250_32, k141_250_33, k141_113_13, k141_1_13